EMBL GEMs Brevibacillus borstelensis AK1: Sulfur metabolism
Organism: Brevibacillus borstelensis AK1
3 reactions and 2 genes.
The model file names no subsystems; reactions are grouped by the subsystem or pathway that their identifiers have in BiGG, VMH, KEGG or MetaCyc, so a group may be only a fragment of its pathway.

1. Adenosine 5'-phosphosulfate reductase; (APSR), EC 1.8.4.10
   Adenosine 5'-phosphosulfate + Reduced thioredoxin → AMP + 2 H+ + Sulfite + Oxidized thioredoxin  (cytosol)
   Genes: ACPT9H_RS08190 [WP_003387816_1]

2. FMNH2 dependent monooxygenase (FDMOtau)
   Reduced FMN + O2 + Taurine → Aminoacetaldehyde + FMN + H+ + H2O + Sulfite  (cytosol)

3. Aminoacetaldehyde oxidation (ALDD31)
   Aminoacetaldehyde + H2O + NAD+ → Glycine + 2 H+ + NADH  (cytosol)
   Genes: adh [WP_003391710_1]

Genes: adh, ACPT9H_RS08190